AGORA2 Enterococcus faecium EnGen0375: Purine synthesis
Organism: Enterococcus faecium EnGen0375
11 reactions and 13 genes.

reaction | equation | compartment | EC | gene rule | PMID
adenylsuccinate lyase | N6-(1,2-Dicarboxyethyl)-AMP <-> AMP + Fumarate | cytosol | 4.3.2.2 | (purB [WP_002288023.1] or I575_RS11995) or (I575_RS11995 or purB [WP_002288023.1]) | -
adenylosuccinate lyase | (S)-2-[5-Amino-1-(5-phospho-D-ribosyl)imidazole-4-carboxamido]succinate <-> 5-Amino-1-(5-Phospho-D-ribosyl)imidazole-4-carboxamide + Fumarate | cytosol | 4.3.2.2 | (I575_RS11995 or purB [WP_002288023.1]) or (I575_RS11995 or purB [WP_002288023.1]) | -
Phosphoribosylaminoimidazolecarboxamide Formyltransferase | 10-Formyltetrahydrofolate + 5-Amino-1-(5-Phospho-D-ribosyl)imidazole-4-carboxamide <-> 5-Formamido-1-(5-phospho-D-ribosyl)imidazole-4-carboxamide + 5,6,7,8-Tetrahydrofolate | cytosol | 2.1.2.3 | 1138937.4.1690_12.peg | -
IMP Cyclohydrolase | H2O + IMP <-> 5-Formamido-1-(5-phospho-D-ribosyl)imidazole-4-carboxamide | cytosol | 2.1.2.3, 3.5.4.10 | 1138937.4.1690_12.peg | -
Glutamine Phosphoribosyldiphosphate Amidotransferase | L-glutamine + H2O + 5-Phospho-alpha-D-ribose 1-diphosphate -> L-glutamate + Diphosphate + 5-Phospho-beta-D-ribosylamine | cytosol | 2.4.2.14 | 1138937.4.1693.peg | -
phosphoribosylglycinamide synthetase | ATP + Glycine + 5-Phospho-beta-D-ribosylamine -> ADP + N1-(5-Phospho-D-ribosyl)glycinamide + H+ + phosphate | cytosol | 6.3.4.13 | 1138937.4.1689.peg | -
phosphoribosylglycinamide formyltransferase, irreversible | 10-Formyltetrahydrofolate + N1-(5-Phospho-D-ribosyl)glycinamide -> N2-Formyl-N1-(5-phospho-D-ribosyl)glycinamide + H+ + 5,6,7,8-Tetrahydrofolate | cytosol | 2.1.2.2 | 1138937.4.1691_3.peg | -
Phosphoribosylformylglycinamidine Synthase | ATP + N2-Formyl-N1-(5-phospho-D-ribosyl)glycinamide + L-glutamine + H2O -> ADP + 2-(Formamido)-N1-(5-phospho-D-ribosyl)acetamidine + L-glutamate + H+ + phosphate | cytosol | 6.3.5.3 | 1138937.4.1694_5.peg or 1138937.4.1695_6.peg or 1138937.4.1696_7.peg | -
phosphoribosylaminoimidazole synthase | ATP + 2-(Formamido)-N1-(5-phospho-D-ribosyl)acetamidine -> ADP + 5-amino-1-(5-phospho-D-ribosyl)imidazole + 2 H+ + phosphate | cytosol | 6.3.3.1 | 1138937.4.1692_8.peg | -
Phosphoribosylaminoimidazole carboxylase | 5-amino-1-(5-phospho-D-ribosyl)imidazole + ATP + Bicarbonate -> 5-amino-1-(5-phospho-D-ribosyl)imidazole-4-carboxylate + ADP + H+ + phosphate | cytosol | 4.1.1.21 | 1138937.4.1700_9.peg or 1138937.4.1701_22.peg | -
phosphoribosylaminoimidazolesuccinocarboxamide synthase | 5-amino-1-(5-phospho-D-ribosyl)imidazole-4-carboxylate + L-aspartate + ATP -> (S)-2-[5-Amino-1-(5-phospho-D-ribosyl)imidazole-4-carboxamido]succinate + ADP + H+ + phosphate | cytosol | 6.3.2.6 | 1138937.4.1697_10.peg | -

Genes: purB, I575_RS11995, 1138937.4.1690_12.peg, 1138937.4.1700_9.peg, 1138937.4.1701_22.peg, 1138937.4.1691_3.peg, 1138937.4.1693.peg, 1138937.4.1689.peg, 1138937.4.1692_8.peg, 1138937.4.1697_10.peg, 1138937.4.1694_5.peg, 1138937.4.1695_6.peg, 1138937.4.1696_7.peg